Path2Models BMID000000142531: Pyruvate metabolism
Organism: Alteromonas macleodii (strain English Channel 673)
36 reactions and 45 genes.
The model assigns no subsystems; reactions are grouped by the KEGG pathway of their KEGG reaction, so a group may be only a fragment of its pathway. Arrows are two-way because the pipeline did not curate directions.

1. Acetyl-CoA:acetyl-CoA C-acetyltransferase (MNXR341_i), EC 2.3.1.16, 2.3.1.9
   CoA + acetoacetyl-CoA(4-) <=> 2 acetyl-CoA(4-)  (intracellular)
   Genes: AMEC673_07695 or AMEC673_08090

2. acetyl-CoA:enzyme N6-(dihydrolipoyl)lysine S-acetyltransferase (MNXR15075_i), EC 2.3.1.12
   dihydrolipoylprotein + acetyl-CoA(4-) <=> CoA + [Dihydrolipoyllysine-residue acetyltransferase] S-acetyldihydrolipoyllysine  (intracellular)
   Genes: AMEC673_14345 or AMEC673_14340 or AMEC673_14350

3. R03270 (MNXR59470_i), EC 1.2.4.1
   H(+) + [Dihydrolipoyllysine-residue acetyltransferase] S-acetyldihydrolipoyllysine + Thiamine diphosphate <=> 2-Hydroxyethyl-ThPP + Enzyme N6-(lipoyl)lysine  (intracellular)
   Genes: AMEC673_14350 or AMEC673_14340 or AMEC673_14345

4. pyruvate:thiamin diphosphate acetaldehydetransferase (decarboxylating) (MNXR59103_i), EC 1.2.4.1, 2.2.1.6, 4.1.1.1
   H(+) + H(+) + pyruvate + Thiamine diphosphate <=> CO(2) + 2-Hydroxyethyl-ThPP  (intracellular)
   Genes: AMEC673_14350 or AMEC673_02035 or AMEC673_02040 or AMEC673_17895 or AMEC673_14340 or AMEC673_14345

5. ATP:oxaloacetate carboxy-lyase (transphosphorylating;phosphoenolpyruvate-forming) (MNXR4383_i), EC 4.1.1.49
   CO(2) + ADP + phosphoenolpyruvate <=> ATP + oxaloacetate  (intracellular)
   Genes: AMEC673_18915 or AMEC673_16550

6. (S)-malate:NAD+ oxidoreductase (MNXR3464_i), EC 1.1.1.299, 1.1.1.37, 1.1.1.38
   H(+) + NADH(2-) + oxaloacetate <=> NAD(+) + (S)-malate  (intracellular)
   Genes: AMEC673_16555

7. (S)-malate hydro-lyase (fumarate-forming) (MNXR2338_i), EC 4.2.1.2
   H2O + fumarate(2-) <=> (S)-malate  (intracellular)
   Genes: AMEC673_09760 or AMEC673_15255

8. (S)-malate:NAD+ oxidoreductase (decarboxylating) (MNXR3470_i), EC 1.1.1.38, 1.1.1.39, 1.1.1.40, 4.1.1.3
   NAD(+) + (S)-malate <=> NADH(2-) + CO(2) + pyruvate  (intracellular)
   Genes: AMEC673_01805 or AMEC673_17340

9. phosphate:oxaloacetate carboxy-lyase (adding phosphate;phosphoenolpyruvate-forming) (MNXR4381_i), EC 4.1.1.31
   H(+) + oxaloacetate + phosphate <=> CO(2) + H2O + phosphoenolpyruvate  (intracellular)
   Genes: AMEC673_16550 or AMEC673_18915

10. oxaloacetate carboxy-lyase (pyruvate-forming) (MNXR3932_i), EC 1.1.1.38, 1.1.1.40, 4.1.1.-, 4.1.1.3
   H(+) + oxaloacetate <=> CO(2) + pyruvate  (intracellular)
   Genes: AMEC673_05160 or AMEC673_05165 or AMEC673_05170

11. (S)-Malate:NADP+ oxidoreductase(oxaloacetate-decarboxylating) (MNXR3471_i), EC 1.1.1.38, 1.1.1.39, 1.1.1.40, 4.1.1.3
   CO(2) + pyruvate + NADPH <=> NADP(+) + (S)-malate  (intracellular)
   Genes: AMEC673_17340

12. acetyl-CoA:glyoxylate C-acetyltransferase (thioester-hydrolysing, carboxymethyl-forming) (MNXR3388_i), EC 2.3.3.9, 4.1.3.2
   H2O + acetyl-CoA(4-) + glyoxylate <=> H(+) + CoA + (S)-malate  (intracellular)
   Genes: AMEC673_13365

13. (S)-Lactate:oxaloacetate oxidoreductase (MNXR6946_i), EC 1.1.99.7
   pyruvate + (S)-malate <=> (S)-lactate + oxaloacetate  (intracellular)
   Genes: AMEC673_15915

14. (S)-Lactate:ferricytochrome-c 2-oxidoreductase (MNXR3190_i), EC 1.1.2.3
   2 H(+) + pyruvate + 2 ferrocytochrome c <=> (S)-lactate + 2 ferricytochrome c  (intracellular)
   Genes: AMEC673_15915

15. (S)-Lactate:NAD+ oxidoreductase (MNXR3215_i), EC 1.1.1.27
   H(+) + NADH(2-) + pyruvate <=> (S)-lactate + NAD(+)  (intracellular)
   Genes: AMEC673_15915

16. enzyme N6-(dihydrolipoyl)lysine:NAD+ oxidoreductase (MNXR60456_i), EC 1.8.1.4
   H(+) + NADH(2-) + Enzyme N6-(lipoyl)lysine <=> dihydrolipoylprotein + NAD(+)  (intracellular)
   Genes: AMEC673_14340 or AMEC673_09435 or AMEC673_09440 or AMEC673_09775 or AMEC673_09780 or AMEC673_09785 or AMEC673_14345 or AMEC673_14350

17. (R)-Lactate:NAD+ oxidoreductase (MNXR3212_i), EC 1.1.1.28
   H(+) + NADH(2-) + pyruvate <=> (R)-lactate + NAD(+)  (intracellular)
   Genes: AMEC673_09560 or AMEC673_12600 or AMEC673_15920

18. GTP:oxaloacetate carboxy-lyase (adding GTP;phosphoenolpyruvate-forming) (MNXR55831_i), EC 4.1.1.32
   H(+) + oxaloacetate + GTP <=> CO(2) + GDP(2-) + phosphoenolpyruvate  (intracellular)
   Genes: AMEC673_16550 or AMEC673_18915

19. pyruvate:ferredoxin 2-oxidoreductase (CoA-acetylating) (MNXR56605_i), EC 1.2.7.-, 1.2.7.1
   H(+) + CO(2) + reduced ferredoxin + acetyl-CoA(4-) <=> CoA + oxidized ferredoxin + pyruvate  (intracellular)
   Genes: AMEC673_14340 or AMEC673_14345 or AMEC673_14350

20. ATP:pyruvate 2-O-phosphotransferase (MNXR4545_i), EC 2.7.1.40
   pyruvate + ATP <=> H(+) + ADP + phosphoenolpyruvate  (intracellular)
   Genes: AMEC673_11555 or AMEC673_13155 or AMEC673_08505

21. ATP:pyruvate,water phosphotransferase (MNXR4414_i), EC 2.7.9.2
   H2O + pyruvate + ATP <=> 2 H(+) + AMP + phosphoenolpyruvate + phosphate  (intracellular)
   Genes: AMEC673_08505 or AMEC673_11555

22. NTP:pyruvate O2-phosphotransferase (MNXR15015_i), EC 2.7.1.40
   pyruvate + ribonucleoside triphosphate <=> ribonucleoside diphosphate + phosphoenolpyruvate  (intracellular)
   Genes: AMEC673_11555 or AMEC673_08505

23. ITP:oxaloacetate carboxy-lyase (adding ITP; phosphoenolpyruvate-forming) (MNXR57656_i), EC 4.1.1.32, 4.1.1.49
   H(+) + CO(2) + phosphoenolpyruvate + IDP <=> ITP(3-) + oxaloacetate  (intracellular)
   Genes: AMEC673_16550 or AMEC673_18915

24. Pyruvate:carbon-dioxide ligase (ADP-forming) (MNXR4112_i), EC 6.4.1.1
   pyruvate + ATP + bicarbonate <=> H(+) + oxaloacetate + ADP + phosphate  (intracellular)
   Genes: AMEC673_05160 or AMEC673_05165 or AMEC673_05170

25. (S)-malate:NADP+ oxidoreductase (MNXR3468_i), EC 1.1.1.299, 1.1.1.82
   H(+) + oxaloacetate + NADPH <=> NADP(+) + (S)-malate  (intracellular)
   Genes: AMEC673_16555

26. Acetyl-CoA:formate C-acetyltransferase (MNXR4175_i), EC 1.97.1.4, 2.3.1.54
   CoA + pyruvate <=> acetyl-CoA(4-) + formate  (intracellular)
   Genes: AMEC673_14340 or AMEC673_14345 or AMEC673_14350

27. acetyl-CoA:3-methyl-2-oxobutanoate C-acetyltransferase (thioester-hydrolysing, carboxymethyl-forming) (MNXR3135_i), EC 2.3.3.13, 4.1.3.12
   H2O + acetyl-CoA(4-) + 3-methyl-2-oxobutanoate <=> H(+) + CoA + (2S)-2-isopropylmalate(2-)  (intracellular)
   Genes: AMEC673_04300

28. acetyl-CoA:phosphate acetyltransferase (MNXR4502_i), EC 2.3.1.8
   CoA + acetyl phosphate(2-) <=> acetyl-CoA(4-) + phosphate  (intracellular)
   Genes: AMEC673_06775

29. acetyl adenylate:CoA acetyltransferase (MNXR56276_i), EC 6.2.1.1
   H(+) + AMP + acetyl-CoA(4-) <=> CoA + acetyl AMP  (intracellular)
   Genes: AMEC673_16675

30. ATP:acetate adenylyltransferase (MNXR56306_i), EC 6.2.1.1
   H(+) + acetate + ATP <=> diphosphate(3-) + acetyl AMP  (intracellular)
   Genes: AMEC673_16675

31. diphosphate:acetate phosphotransferase (MNXR8294_i), EC 2.7.2.12
   acetyl phosphate(2-) + phosphate <=> diphosphate(3-) + acetate  (intracellular)
   Genes: AMEC673_06770

32. ATP:acetate phosphotransferase (MNXR390_i), EC 2.7.2.1, 2.7.2.15
   acetyl phosphate(2-) + ADP <=> acetate + ATP  (intracellular)
   Genes: AMEC673_06770

33. Acetate:CoA ligase (ADP-forming) (MNXR9724_i), EC 6.2.1.13
   CoA + acetate + ATP <=> acetyl-CoA(4-) + ADP + phosphate  (intracellular)
   Genes: AMEC673_16675

34. Acetyl-CoA:carbon-dioxide ligase (ADP-forming) (MNXR358_i), EC 6.4.1.2
   H(+) + malonyl-CoA(5-) + ADP + phosphate <=> acetyl-CoA(4-) + ATP + bicarbonate  (intracellular)
   Genes: AMEC673_04635 or AMEC673_11985 or AMEC673_18780 or AMEC673_18785

35. (R)-S-Lactoylglutathione methylglyoxal-lyase (isomerizing) (MNXR3231_i), EC 4.4.1.5
   methylglyoxal + glutathione <=> (R)-S-lactoylglutathionate(1-)  (intracellular)
   Genes: AMEC673_05680 or AMEC673_13835

36. Succinate:ubiquinone oxidoreductase (MNXR35686_i), EC 1.3.5.1
   succinate(2-) + Ubiquinone <=> Ubiquinol + fumarate(2-)  (intracellular)
   Genes: AMEC673_09415 or AMEC673_09420 or AMEC673_09425 or AMEC673_09430